One subsystem of 1660.0 (lanl/friendlyNets), a genome-scale metabolic model of Schaalia odontolytica: 7 reactions and 6 genes.
The model file names no subsystems; reactions are grouped by the subsystem or pathway that their identifiers have in BiGG, VMH, KEGG or MetaCyc, so a group may be only a fragment of its pathway.

- H2O + Maltose => 2 D-Glucose in the cytosol. maltose glucohydrolase (EC 3.2.1.20), encoded by WP_060567387.1.
- Maltose + Maltotetraose <=> D-Glucose + Maltopentaose in the cytosol. Amylomaltase (maltotetraose) (EC 2.4.1.25, 2.4.1.8, 3.2.1.20), encoded by WP_060567020.1.
- Phosphate + Maltose <=> beta-D-Glucose 1-phosphate + D-Glucose in the cytosol. Maltose:phosphate 1-beta-D-glucosyltransferase (EC 2.4.1.8), encoded by WP_060566519.1.
- Maltose + Maltopentaose <=> Maltohexaose + D-Glucose in the cytosol. Amylomaltase (maltopentaose) (EC 2.4.1.25, 2.4.1.8, 3.2.1.20), encoded by WP_060567020.1.
- Amylotriose + Maltose <=> D-Glucose + Maltotetraose in the cytosol. Amylomaltase (maltotriose) (EC 2.4.1.25, 2.4.1.8, 3.2.1.20), encoded by WP_060567020.1.
- ATP + Glucose-1-phosphate => ADPglucose + PPi in the cytosol. ATP:alpha-D-glucose-1-phosphate adenylyltransferase (EC 2.7.7.27), encoded by WP_034466673.1.
- CELB + H2O => 2 D-Glucose in the cytosol. cellobiose glucohydrolase (EC 3.2.1.21, 3.2.1.74), encoded by WP_060565779.1 or WP_060567027.1.

Subsystem: Starch and sucrose metabolism